Beta oxidation in Arabidopsis thaliana
Subsystem of Model Exported from COBRA Toolbox (sysbiolux/ISB705MetabolicNetworkModeling), a genome-scale metabolic model of Arabidopsis thaliana. It holds 7 reactions and 2 genes.

reaction | equation | compartment | EC | gene rule | PMID
R04737_x: 3-hydroxyacyl-CoA dehydrogenase | (S)-3-Hydroxyhexadecanoyl-CoA + NAD+_x <=> 3-Oxopalmitoyl-CoA + NADH_x | unknownCompartment8 | 1.1.1.211 | MFP2 [AT3G06860] or AIM1 [AT4G29010] | -
R04739_x: 3-hydroxyacyl-CoA dehydrogenase | (S)-3-Hydroxytetradecanoyl-CoA + NAD+_x <=> 3-Oxotetradecanoyl-CoA + NADH_x | unknownCompartment8 | 1.1.1.211 | MFP2 [AT3G06860] or AIM1 [AT4G29010] | -
R04741_x: 3-hydroxyacyl-CoA dehydrogenase | (S)-3-Hydroxydodecanoyl-CoA + NAD+_x <=> 3-Oxododecanoyl-CoA + NADH_x | unknownCompartment8 | 1.1.1.211 | MFP2 [AT3G06860] or AIM1 [AT4G29010] | -
R04743_x: 3-hydroxyacyl-CoA dehydrogenase | (S)-Hydroxydecanoyl-CoA + NAD+_x <=> 3-Oxodecanoyl-CoA + NADH_x | unknownCompartment8 | 1.1.1.211 | MFP2 [AT3G06860] or AIM1 [AT4G29010] | -
R04745_x: 3-hydroxyacyl-CoA dehydrogenase | (S)-Hydroxyoctanoyl-CoA + NAD+_x <=> 3-Oxooctanoyl-CoA + NADH_x | unknownCompartment8 | 1.1.1.211 | MFP2 [AT3G06860] or AIM1 [AT4G29010] | -
R04748_x: 3-hydroxyacyl-CoA dehydrogenase | (S)-Hydroxyhexanoyl-CoA + NAD+_x <=> 3-Oxohexanoyl-CoA + NADH_x | unknownCompartment8 | 1.1.1.211 | MFP2 [AT3G06860] or AIM1 [AT4G29010] | -
R01975_x: 3-hydroxyacyl-CoA dehydrogenase | (S)-3-Hydroxybutanoyl-CoA + NAD+_x <=> Acetoacetyl-CoA + NADH_x | unknownCompartment8 | 1.1.1.35 | MFP2 [AT3G06860] or AIM1 [AT4G29010] | -